Model Exported from COBRA Toolbox (emilpaulitz/PCM): Lightreactions (part 45 of 70)
Organism: an organism or community that the file does not name
7 reactions and 125 genes.

(continued) AtCg00070 and AtCg00080 and AtCg00220 and AtCg00270 and AtCg00300 and AtCg00550 and AtCg00560 and AtCg00570 and AtCg00580 and AtCg00690 and AtCg00700) or (ATTanz_1_CG10190 and ATTanz_1_CG10590 and ATTanz_1_CG11160 and ATTanz_1_CG11250 and ATTanz_1_1G15490 and ATTanz_1_1G42390 and ATTanz_1_1G59910 and ATTanz_1_1G70640 and ATTanz_1_2G14190 and ATTanz_1_2G29960 and ATTanz_1_3G30260 and ATTanz_1_3G46540 and ATTanz_1_4G28350 and AtCg00070 and AtCg00080 and AtCg00220 and AtCg00270 and AtCg00300 and AtCg00550 and AtCg00560 and AtCg00570 and AtCg00580 and AtCg00690 and AtCg00700) or (ATTanz_1_CG10190 and ATTanz_1_CG10590 and ATTanz_1_CG11150 and ATTanz_1_CG11260 and ATTanz_1_1G15490 and ATTanz_1_1G42390 and ATTanz_1_1G59910 and ATTanz_1_1G70640 and ATTanz_1_2G14190 and ATTanz_1_2G29960 and ATTanz_1_3G30260 and ATTanz_1_3G46540 and ATTanz_1_4G28350 and AtCg00070 and AtCg00080 and AtCg00220 and AtCg00270 and AtCg00300 and AtCg00550 and AtCg00560 and AtCg00570 and AtCg00580 and AtCg00690 and AtCg00700) or (ATTanz_1_CG10190 and ATTanz_1_CG10500 and ATTanz_1_CG10930 and ATTanz_1_CG11570 and ATTanz_1_1G15490 and ATTanz_1_1G42390 and ATTanz_1_1G59910 and ATTanz_1_1G70640 and ATTanz_1_2G14190 and ATTanz_1_2G29960 and ATTanz_1_3G30260 and ATTanz_1_3G46540 and ATTanz_1_4G28350 and AtCg00070 and AtCg00080 and AtCg00220 and AtCg00270 and AtCg00300 and AtCg00550 and AtCg00560 and AtCg00570 and AtCg00580 and AtCg00690 and AtCg00700) or (ATTanz_1_CG10110 and ATTanz_1_CG10590 and ATTanz_1_CG11040 and ATTanz_1_CG11450 and ATTanz_1_1G15490 and ATTanz_1_1G42390 and ATTanz_1_1G59910 and ATTanz_1_1G70640 and ATTanz_1_2G14190 and ATTanz_1_2G29960 and ATTanz_1_3G30260 and ATTanz_1_3G46540 and ATTanz_1_4G28350 and AtCg00070 and AtCg00080 and AtCg00220 and AtCg00270 and AtCg00300 and AtCg00550 and AtCg00560 and AtCg00570 and AtCg00580 and AtCg00690 and AtCg00700) or (ATTanz_1_CG10110 and ATTanz_1_CG10590 and ATTanz_1_CG11030 and ATTanz_1_CG11460 and ATTanz_1_1G15490 and ATTanz_1_1G42390 and ATTanz_1_1G59910 and ATTanz_1_1G70640 and ATTanz_1_2G14190 and ATTanz_1_2G29960 and ATTanz_1_3G30260 and ATTanz_1_3G46540 and ATTanz_1_4G28350 and AtCg00070 and AtCg00080 and AtCg00220 and AtCg00270 and AtCg00300 and AtCg00550 and AtCg00560 and AtCg00570 and AtCg00580 and AtCg00690 and AtCg00700) or (ATTanz_1_CG10040 and ATTanz_1_CG10540 and ATTanz_1_CG11260 and ATTanz_1_CG11350 and ATTanz_1_1G15490 and ATTanz_1_1G42390 and ATTanz_1_1G59910 and ATTanz_1_1G70640 and ATTanz_1_2G14190 and ATTanz_1_2G29960 and ATTanz_1_3G30260 and ATTanz_1_3G46540 and ATTanz_1_4G28350 and AtCg00070 and AtCg00080 and AtCg00220 and AtCg00270 and AtCg00300 and AtCg00550 and AtCg00560 and AtCg00570 and AtCg00580 and AtCg00690 and AtCg00700) or (ATTanz_1_CG10040 and ATTanz_1_CG10540 and ATTanz_1_CG11250 and ATTanz_1_CG11360 and ATTanz_1_1G15490 and ATTanz_1_1G42390 and ATTanz_1_1G59910 and ATTanz_1_1G70640 and ATTanz_1_2G14190 and ATTanz_1_2G29960 and ATTanz_1_3G30260 and ATTanz_1_3G46540 and ATTanz_1_4G28350 and AtCg00070 and AtCg00080 and AtCg00220 and AtCg00270 and AtCg00300 and AtCg00550 and AtCg00560 and AtCg00570 and AtCg00580 and AtCg00690 and AtCg00700) or (ATTanz_1_CG10040 and ATTanz_1_CG10540 and ATTanz_1_CG11160 and ATTanz_1_CG11450 and ATTanz_1_1G15490 and ATTanz_1_1G42390 and ATTanz_1_1G59910 and ATTanz_1_1G70640 and ATTanz_1_2G14190 and ATTanz_1_2G29960 and ATTanz_1_3G30260 and ATTanz_1_3G46540 and ATTanz_1_4G28350 and AtCg00070 and AtCg00080 and AtCg00220 and AtCg00270 and AtCg00300 and AtCg00550 and AtCg00560 and AtCg00570 and AtCg00580 and AtCg00690 and AtCg00700) or (ATTanz_1_CG10040 and ATTanz_1_CG10540 and ATTanz_1_CG11150 and ATTanz_1_CG11460 and ATTanz_1_1G15490 and ATTanz_1_1G42390 and ATTanz_1_1G59910 and ATTanz_1_1G70640 and ATTanz_1_2G14190 and ATTanz_1_2G29960 and ATTanz_1_3G30260 and ATTanz_1_3G46540 and ATTanz_1_4G28350 and AtCg00070 and AtCg00080 and AtCg00220 and AtCg00270 and AtCg00300 and AtCg00550 and AtCg00560 and AtCg00570 and AtCg00580 and AtCg00690 and AtCg00700) or (ATTanz_1_CG10040 and ATTanz_1_CG10430 and ATTanz_1_CG11150 and ATTanz_1_CG11570 and ATTanz_1_1G15490 and ATTanz_1_1G42390 and ATTanz_1_1G59910 and ATTanz_1_1G70640 and ATTanz_1_2G14190 and ATTanz_1_2G29960 and ATTanz_1_3G30260 and ATTanz_1_3G46540 and ATTanz_1_4G28350 and AtCg00070 and AtCg00080 and AtCg00220 and AtCg00270 and AtCg00300 and AtCg00550 and AtCg00560 and AtCg00570 and AtCg00580 and AtCg00690 and AtCg00700) or (ATTanz_1_CG10360 and ATTanz_1_CG10430 and ATTanz_1_CG11040 and ATTanz_1_CG11350 and ATTanz_1_1G15490 and ATTanz_1_1G42390 and ATTanz_1_1G59910 and ATTanz_1_1G70640 and ATTanz_1_2G14190 and ATTanz_1_2G29960 and ATTanz_1_3G30260 and ATTanz_1_3G46540 and ATTanz_1_4G28350 and AtCg00070 and AtCg00080 and AtCg00220 and AtCg00270 and AtCg00300 and AtCg00550 and AtCg00560 and AtCg00570 and AtCg00580 and AtCg00690 and AtCg00700) or (ATTanz_1_CG10360 and ATTanz_1_CG10430 and ATTanz_1_CG11030 and ATTanz_1_CG11360 and ATTanz_1_1G15490 and ATTanz_1_1G42390 and ATTanz_1_1G59910 and ATTanz_1_1G70640 and ATTanz_1_2G14190 and ATTanz_1_2G29960 and ATTanz_1_3G30260 and ATTanz_1_3G46540 and ATTanz_1_4G28350 and AtCg00070 and AtCg00080 and AtCg00220 and AtCg00270 and AtCg00300 and AtCg00550 and AtCg00560 and AtCg00570 and AtCg00580 and AtCg00690 and AtCg00700) or (ATTanz_1_CG10360 and ATTanz_1_CG10430 and ATTanz_1_CG10940 and ATTanz_1_CG11450 and ATTanz_1_1G15490 and ATTanz_1_1G42390 and ATTanz_1_1G59910 and ATTanz_1_1G70640 and ATTanz_1_2G14190 and ATTanz_1_2G29960 and ATTanz_1_3G30260 and ATTanz_1_3G46540 and ATTanz_1_4G28350 and AtCg00070 and AtCg00080 and AtCg00220 and AtCg00270 and AtCg00300 and AtCg00550 and AtCg00560 and AtCg00570 and AtCg00580 and AtCg00690 and AtCg00700) or (ATTanz_1_CG10360 and ATTanz_1_CG10430 and ATTanz_1_CG10930 and ATTanz_1_CG11460 and ATTanz_1_1G15490 and ATTanz_1_1G42390 and ATTanz_1_1G59910 and ATTanz_1_1G70640 and ATTanz_1_2G14190 and ATTanz_1_2G29960 and ATTanz_1_3G30260 and ATTanz_1_3G46540 and ATTanz_1_4G28350 and AtCg00070 and AtCg00080 and AtCg00220 and AtCg00270 and AtCg00300 and AtCg00550 and AtCg00560 and AtCg00570 and AtCg00580 and AtCg00690 and AtCg00700) or (ATTanz_1_CG10300 and ATTanz_1_CG10590 and ATTanz_1_CG11040 and ATTanz_1_CG11250 and ATTanz_1_1G15490 and ATTanz_1_1G42390 and ATTanz_1_1G59910 and ATTanz_1_1G70640 and ATTanz_1_2G14190 and ATTanz_1_2G29960 and ATTanz_1_3G30260 and ATTanz_1_3G46540 and ATTanz_1_4G28350 and AtCg00070 and AtCg00080 and AtCg00220 and AtCg00270 and AtCg00300 and AtCg00550 and AtCg00560 and AtCg00570 and AtCg00580 and AtCg00690 and AtCg00700) or (ATTanz_1_CG10300 and ATTanz_1_CG10590 and ATTanz_1_CG11030 and ATTanz_1_CG11260 and ATTanz_1_1G15490 and ATTanz_1_1G42390 and ATTanz_1_1G59910 and ATTanz_1_1G70640 and ATTanz_1_2G14190 and ATTanz_1_2G29960 and ATTanz_1_3G30260 and ATTanz_1_3G46540 and ATTanz_1_4G28350 and AtCg00070 and AtCg00080 and AtCg00220 and AtCg00270 and AtCg00300 and AtCg00550 and AtCg00560 and AtCg00570 and AtCg00580 and AtCg00690 and AtCg00700) or (ATTanz_1_CG10300 and ATTanz_1_CG10590 and ATTanz_1_CG10940 and ATTanz_1_CG11350 and ATTanz_1_1G15490 and ATTanz_1_1G42390 and ATTanz_1_1G59910 and ATTanz_1_1G70640 and ATTanz_1_2G14190 and ATTanz_1_2G29960 and ATTanz_1_3G30260 and ATTanz_1_3G46540 and ATTanz_1_4G28350 and AtCg00070 and AtCg00080 and AtCg00220 and AtCg00270 and AtCg00300 and AtCg00550 and AtCg00560 and AtCg00570 and AtCg00580 and AtCg00690 and AtCg00700) or (ATTanz_1_CG10300 and ATTanz_1_CG10590 and ATTanz_1_CG10930 and ATTanz_1_CG11360 and ATTanz_1_1G15490 and ATTanz_1_1G42390 and ATTanz_1_1G59910 and ATTanz_1_1G70640 and ATTanz_1_2G14190 and ATTanz_1_2G29960 and ATTanz_1_3G30260 and ATTanz_1_3G46540 and ATTanz_1_4G28350 and AtCg00070 and AtCg00080 and AtCg00220 and AtCg00270 and AtCg00300 and AtCg00550 and AtCg00560 and AtCg00570 and AtCg00580 and AtCg00690 and AtCg00700) or (ATTanz_1_CG10190 and ATTanz_1_CG10500 and ATTanz_1_CG11040 and ATTanz_1_CG11450 and ATTanz_1_1G15490 and ATTanz_1_1G42390 and ATTanz_1_1G59910 and ATTanz_1_1G70640 and ATTanz_1_2G14190 and ATTanz_1_2G29960 and ATTanz_1_3G30260 and ATTanz_1_3G46540 and ATTanz_1_4G28350 and AtCg00070 and AtCg00080 and AtCg00220 and AtCg00270 and AtCg00300 and AtCg00550 and AtCg00560 and AtCg00570 and AtCg00580 and AtCg00690 and AtCg00700) or (ATTanz_1_CG10190 and ATTanz_1_CG10500 and ATTanz_1_CG11030 and ATTanz_1_CG11460 and ATTanz_1_1G15490 and ATTanz_1_1G42390 and ATTanz_1_1G59910 and ATTanz_1_1G70640 and ATTanz_1_2G14190 and ATTanz_1_2G29960 and ATTanz_1_3G30260 and ATTanz_1_3G46540 and ATTanz_1_4G28350 and AtCg00070 and AtCg00080 and AtCg00220 and AtCg00270 and AtCg00300 and AtCg00550 and AtCg00560 and AtCg00570 and AtCg00580 and AtCg00690 and AtCg00700) or (ATTanz_1_CG10040 and ATTanz_1_CG10540 and ATTanz_1_CG11030 and ATTanz_1_CG11570 and ATTanz_1_1G15490 and ATTanz_1_1G42390 and ATTanz_1_1G59910 and ATTanz_1_1G70640 and ATTanz_1_2G14190 and ATTanz_1_2G29960 and ATTanz_1_3G30260 and ATTanz_1_3G46540 and ATTanz_1_4G28350 and AtCg00070 and AtCg00080 and AtCg00220 and AtCg00270 and AtCg00300 and AtCg00550 and AtCg00560 and AtCg00570 and AtCg00580 and AtCg00690 and AtCg00700) or (ATTanz_1_CG10040 and ATTanz_1_CG10430 and ATTanz_1_CG11350 and ATTanz_1_CG11360 and ATTanz_1_1G15490 and ATTanz_1_1G42390 and ATTanz_1_1G59910 and ATTanz_1_1G70640 and ATTanz_1_2G14190 and ATTanz_1_2G29960 and ATTanz_1_3G30260 and ATTanz_1_3G46540 and ATTanz_1_4G28350 and AtCg00070 and AtCg00080 and AtCg00220 and AtCg00270 and AtCg00300 and AtCg00550 and AtCg00560 and AtCg00570 and AtCg00580 and AtCg00690 and AtCg00700) or (ATTanz_1_CG10040 and ATTanz_1_CG10430 and ATTanz_1_CG11260 and ATTanz_1_CG11450 and ATTanz_1_1G15490 and ATTanz_1_1G42390 and ATTanz_1_1G59910 and ATTanz_1_1G70640 and ATTanz_1_2G14190 and ATTanz_1_2G29960 and ATTanz_1_3G30260 and ATTanz_1_3G46540 and ATTanz_1_4G28350 and AtCg00070 and AtCg00080 and AtCg00220 and AtCg00270 and AtCg00300 and AtCg00550 and AtCg00560 and AtCg00570 and AtCg00580 and AtCg00690 and AtCg00700) or (ATTanz_1_CG10040 and ATTanz_1_CG10430 and ATTanz_1_CG11250 and ATTanz_1_CG11460 and ATTanz_1_1G15490 and ATTanz_1_1G42390 and ATTanz_1_1G59910 and ATTanz_1_1G70640 and ATTanz_1_2G14190 and ATTanz_1_2G29960 and ATTanz_1_3G30260 and ATTanz_1_3G46540 and ATTanz_1_4G28350 and AtCg00070 and AtCg00080 and AtCg00220 and AtCg00270 and AtCg00300 and AtCg00550 and AtCg00560 and AtCg00570 and AtCg00580 and AtCg00690 and AtCg00700) or (ATTanz_1_CG10360 and ATTanz_1_CG10500 and ATTanz_1_CG11150 and ATTanz_1_CG11160 and ATTanz_1_1G15490 and ATTanz_1_1G42390 and ATTanz_1_1G59910 and ATTanz_1_1G70640 and ATTanz_1_2G14190 and ATTanz_1_2G29960 and ATTanz_1_3G30260 and ATTanz_1_3G46540 and ATTanz_1_4G28350 and AtCg00070 and AtCg00080 and AtCg00220 and AtCg00270 and AtCg00300 and AtCg00550 and AtCg00560 and AtCg00570 and AtCg00580 and AtCg00690 and AtCg00700) or (ATTanz_1_CG10190 and ATTanz_1_CG10590 and ATTanz_1_CG11040 and ATTanz_1_CG11350 and ATTanz_1_1G15490 and ATTanz_1_1G42390 and ATTanz_1_1G59910 and ATTanz_1_1G70640 and ATTanz_1_2G14190 and ATTanz_1_2G29960 and ATTanz_1_3G30260 and ATTanz_1_3G46540 and ATTanz_1_4G28350 and AtCg00070 and AtCg00080 and AtCg00220 and AtCg00270 and AtCg00300 and AtCg00550 and AtCg00560 and AtCg00570 and AtCg00580 and AtCg00690 and AtCg00700) or (ATTanz_1_CG10190 and ATTanz_1_CG10590 and ATTanz_1_CG11030 and ATTanz_1_CG11360 and ATTanz_1_1G15490 and ATTanz_1_1G42390 and ATTanz_1_1G59910 and ATTanz_1_1G70640 and ATTanz_1_2G14190 and ATTanz_1_2G29960 and ATTanz_1_3G30260 and ATTanz_1_3G46540 and ATTanz_1_4G28350 and AtCg00070 and AtCg00080 and AtCg00220 and AtCg00270 and AtCg00300 and AtCg00550 and AtCg00560 and AtCg00570 and AtCg00580 and AtCg00690 and AtCg00700) or (ATTanz_1_CG10190 and ATTanz_1_CG10590 and ATTanz_1_CG10940 and ATTanz_1_CG11450 and ATTanz_1_1G15490 and ATTanz_1_1G42390 and ATTanz_1_1G59910 and ATTanz_1_1G70640 and ATTanz_1_2G14190 and ATTanz_1_2G29960 and ATTanz_1_3G30260 and ATTanz_1_3G46540 and ATTanz_1_4G28350 and AtCg00070 and AtCg00080 and AtCg00220 and AtCg00270 and AtCg00300 and AtCg00550 and AtCg00560 and AtCg00570 and AtCg00580 and AtCg00690 and AtCg00700) or (ATTanz_1_CG10190 and ATTanz_1_CG10590 and ATTanz_1_CG10930 and ATTanz_1_CG11460 and ATTanz_1_1G15490 and ATTanz_1_1G42390 and ATTanz_1_1G59910 and ATTanz_1_1G70640 and ATTanz_1_2G14190 and ATTanz_1_2G29960 and ATTanz_1_3G30260 and ATTanz_1_3G46540 and ATTanz_1_4G28350 and AtCg00070 and AtCg00080 and AtCg00220 and AtCg00270 and AtCg00300 and AtCg00550 and AtCg00560 and AtCg00570 and AtCg00580 and AtCg00690 and AtCg00700) or (ATTanz_1_CG10360 and ATTanz_1_CG10500 and ATTanz_1_CG10730 and ATTanz_1_CG11570 and ATTanz_1_1G15490 and ATTanz_1_1G42390 and ATTanz_1_1G59910 and ATTanz_1_1G70640 and ATTanz_1_2G14190 and ATTanz_1_2G29960 and ATTanz_1_3G30260 and ATTanz_1_3G46540 and ATTanz_1_4G28350 and AtCg00070 and AtCg00080 and AtCg00220 and AtCg00270 and AtCg00300 and AtCg00550 and AtCg00560 and AtCg00570 and AtCg00580 and AtCg00690 and AtCg00700) or (ATTanz_1_CG10110 and ATTanz_1_CG10540 and ATTanz_1_CG11250 and ATTanz_1_CG11260 and ATTanz_1_1G15490 and ATTanz_1_1G42390 and ATTanz_1_1G59910 and ATTanz_1_1G70640 and ATTanz_1_2G14190 and ATTanz_1_2G29960 and ATTanz_1_3G30260 and ATTanz_1_3G46540 and ATTanz_1_4G28350 and AtCg00070 and AtCg00080 and AtCg00220 and AtCg00270 and AtCg00300 and AtCg00550 and AtCg00560 and AtCg00570 and AtCg00580 and AtCg00690 and AtCg00700) or (ATTanz_1_CG10110 and ATTanz_1_CG10540 and ATTanz_1_CG11160 and ATTanz_1_CG11350 and ATTanz_1_1G15490 and ATTanz_1_1G42390 and ATTanz_1_1G59910 and ATTanz_1_1G70640 and ATTanz_1_2G14190 and ATTanz_1_2G29960 and ATTanz_1_3G30260 and ATTanz_1_3G46540 and ATTanz_1_4G28350 and AtCg00070 and AtCg00080 and AtCg00220 and AtCg00270 and AtCg00300 and AtCg00550 and AtCg00560 and AtCg00570 and AtCg00580 and AtCg00690 and AtCg00700) or (ATTanz_1_CG10110 and ATTanz_1_CG10540 and ATTanz_1_CG11150 and ATTanz_1_CG11360 and ATTanz_1_1G15490 and ATTanz_1_1G42390 and ATTanz_1_1G59910 and ATTanz_1_1G70640 and ATTanz_1_2G14190 and ATTanz_1_2G29960 and ATTanz_1_3G30260 and ATTanz_1_3G46540 and ATTanz_1_4G28350 and AtCg00070 and AtCg00080 and AtCg00220 and AtCg00270 and AtCg00300 and AtCg00550 and AtCg00560 and AtCg00570 and AtCg00580 and AtCg00690 and AtCg00700) or (ATTanz_1_CG10360 and ATTanz_1_CG10500 and ATTanz_1_CG11040 and ATTanz_1_CG11250 and ATTanz_1_1G15490 and ATTanz_1_1G42390 and ATTanz_1_1G59910 and ATTanz_1_1G70640 and ATTanz_1_2G14190 and ATTanz_1_2G29960 and ATTanz_1_3G30260 and ATTanz_1_3G46540 and ATTanz_1_4G28350 and AtCg00070 and AtCg00080 and AtCg00220 and AtCg00270 and AtCg00300 and AtCg00550 and AtCg00560 and AtCg00570 and AtCg00580 and AtCg00690 and AtCg00700) or (ATTanz_1_CG10360 and ATTanz_1_CG10500 and ATTanz_1_CG11030 and ATTanz_1_CG11260 and ATTanz_1_1G15490 and ATTanz_1_1G42390 and ATTanz_1_1G59910 and ATTanz_1_1G70640 and ATTanz_1_2G14190 and ATTanz_1_2G29960 and ATTanz_1_3G30260 and ATTanz_1_3G46540 and ATTanz_1_4G28350 and AtCg00070 and AtCg00080 and AtCg00220 and AtCg00270 and AtCg00300 and AtCg00550 and AtCg00560 and AtCg00570 and AtCg00580 and AtCg00690 and AtCg00700) or (ATTanz_1_CG10360 and ATTanz_1_CG10500 and ATTanz_1_CG10940 and ATTanz_1_CG11350 and ATTanz_1_1G15490 and ATTanz_1_1G42390 and ATTanz_1_1G59910 and ATTanz_1_1G70640 and ATTanz_1_2G14190 and ATTanz_1_2G29960 and ATTanz_1_3G30260 and ATTanz_1_3G46540 and ATTanz_1_4G28350 and AtCg00070 and AtCg00080 and AtCg00220 and AtCg00270 and AtCg00300 and AtCg00550 and AtCg00560 and AtCg00570 and AtCg00580 and AtCg00690 and AtCg00700) or (ATTanz_1_CG10360 and ATTanz_1_CG10500 and ATTanz_1_CG10930 and ATTanz_1_CG11360 and ATTanz_1_1G15490 and ATTanz_1_1G42390 and ATTanz_1_1G59910 and ATTanz_1_1G70640 and ATTanz_1_2G14190 and ATTanz_1_2G29960 and ATTanz_1_3G30260 and ATTanz_1_3G46540 and ATTanz_1_4G28350 and AtCg00070 and AtCg00080 and AtCg00220 and AtCg00270 and AtCg00300 and AtCg00550 and AtCg00560 and AtCg00570 and AtCg00580 and AtCg00690 and AtCg00700) or (ATTanz_1_CG10300 and ATTanz_1_CG10540 and ATTanz_1_CG11150 and ATTanz_1_CG11160 and ATTanz_1_1G15490 and ATTanz_1_1G42390 and ATTanz_1_1G59910 and ATTanz_1_1G70640 and ATTanz_1_2G14190 and ATTanz_1_2G29960 and ATTanz_1_3G30260 and ATTanz_1_3G46540 and ATTanz_1_4G28350 and AtCg00070 and AtCg00080 and AtCg00220 and AtCg00270 and AtCg00300 and AtCg00550 and AtCg00560 and AtCg00570 and AtCg00580 and AtCg00690 and AtCg00700) or (ATTanz_1_CG10110 and ATTanz_1_CG10540 and ATTanz_1_CG10930 and ATTanz_1_CG11570 and ATTanz_1_1G15490 and ATTanz_1_1G42390 and ATTanz_1_1G59910 and ATTanz_1_1G70640 and ATTanz_1_2G14190 and ATTanz_1_2G29960 and ATTanz_1_3G30260 and ATTanz_1_3G46540 and ATTanz_1_4G28350 and AtCg00070 and AtCg00080 and AtCg00220 and AtCg00270 and AtCg00300 and AtCg00550 and AtCg00560 and AtCg00570 and AtCg00580 and AtCg00690 and AtCg00700) or (ATTanz_1_CG10110 and ATTanz_1_CG10430 and ATTanz_1_CG11260 and ATTanz_1_CG11350 and ATTanz_1_1G15490 and ATTanz_1_1G42390 and ATTanz_1_1G59910 and ATTanz_1_1G70640 and ATTanz_1_2G14190 and ATTanz_1_2G29960 and ATTanz_1_3G30260 and ATTanz_1_3G46540 and ATTanz_1_4G28350 and AtCg00070 and AtCg00080 and AtCg00220 and AtCg00270 and AtCg00300 and AtCg00550 and AtCg00560 and AtCg00570 and AtCg00580 and AtCg00690 and AtCg00700) or (ATTanz_1_CG10110 and ATTanz_1_CG10430 and ATTanz_1_CG11250 and ATTanz_1_CG11360 and ATTanz_1_1G15490 and ATTanz_1_1G42390 and ATTanz_1_1G59910 and ATTanz_1_1G70640 and ATTanz_1_2G14190 and ATTanz_1_2G29960 and ATTanz_1_3G30260 and ATTanz_1_3G46540 and ATTanz_1_4G28350 and AtCg00070 and AtCg00080 and AtCg00220 and AtCg00270 and AtCg00300 and AtCg00550 and AtCg00560 and AtCg00570 and AtCg00580 and AtCg00690 and AtCg00700) or (ATTanz_1_CG10110 and ATTanz_1_CG10430 and ATTanz_1_CG11160 and ATTanz_1_CG11450 and ATTanz_1_1G15490 and ATTanz_1_1G42390 and ATTanz_1_1G59910 and ATTanz_1_1G70640 and ATTanz_1_2G14190 and ATTanz_1_2G29960 and ATTanz_1_3G30260 and ATTanz_1_3G46540 and ATTanz_1_4G28350 and AtCg00070 and AtCg00080 and AtCg00220 and AtCg00270 and AtCg00300 and AtCg00550 and AtCg00560 and AtCg00570 and AtCg00580 and AtCg00690 and AtCg00700) or (ATTanz_1_CG10110 and ATTanz_1_CG10430 and ATTanz_1_CG11150 and ATTanz_1_CG11460 and ATTanz_1_1G15490 and ATTanz_1_1G42390 and ATTanz_1_1G59910 and ATTanz_1_1G70640 and ATTanz_1_2G14190 and ATTanz_1_2G29960 and ATTanz_1_3G30260 and ATTanz_1_3G46540 and ATTanz_1_4G28350 and AtCg00070 and AtCg00080 and AtCg00220 and AtCg00270 and AtCg00300 and AtCg00550 and AtCg00560 and AtCg00570 and AtCg00580 and AtCg00690 and AtCg00700) or (ATTanz_1_CG10040 and ATTanz_1_CG10500 and ATTanz_1_CG11260 and ATTanz_1_CG11350 and ATTanz_1_1G15490 and ATTanz_1_1G42390 and ATTanz_1_1G59910 and ATTanz_1_1G70640 and ATTanz_1_2G14190 and ATTanz_1_2G29960 and ATTanz_1_3G30260 and ATTanz_1_3G46540 and ATTanz_1_4G28350 and AtCg00070 and AtCg00080 and AtCg00220 and AtCg00270 and AtCg00300 and AtCg00550 and AtCg00560 and AtCg00570 and AtCg00580 and AtCg00690 and AtCg00700) or (ATTanz_1_CG10040 and ATTanz_1_CG10500 and ATTanz_1_CG11250 and ATTanz_1_CG11360 and ATTanz_1_1G15490 and ATTanz_1_1G42390 and ATTanz_1_1G59910 and ATTanz_1_1G70640 and ATTanz_1_2G14190 and ATTanz_1_2G29960 and ATTanz_1_3G30260 and ATTanz_1_3G46540 and ATTanz_1_4G28350 and AtCg00070 and AtCg00080 and AtCg00220 and AtCg00270 and AtCg00300 and AtCg00550 and AtCg00560 and AtCg00570 and AtCg00580 and AtCg00690 and AtCg00700) or (ATTanz_1_CG10040 and ATTanz_1_CG10500 and ATTanz_1_CG11160 and ATTanz_1_CG11450 and ATTanz_1_1G15490 and ATTanz_1_1G42390 and ATTanz_1_1G59910 and ATTanz_1_1G70640 and ATTanz_1_2G14190 and ATTanz_1_2G29960 and ATTanz_1_3G30260 and ATTanz_1_3G46540 and ATTanz_1_4G28350 and AtCg00070 and AtCg00080 and AtCg00220 and AtCg00270 and AtCg00300 and AtCg00550 and AtCg00560 and AtCg00570 and AtCg00580 and AtCg00690 and AtCg00700) or (ATTanz_1_CG10040 and ATTanz_1_CG10500 and ATTanz_1_CG11150 and ATTanz_1_CG11460 and ATTanz_1_1G15490 and ATTanz_1_1G42390 and ATTanz_1_1G59910 and ATTanz_1_1G70640 and ATTanz_1_2G14190 and ATTanz_1_2G29960 and ATTanz_1_3G30260 and ATTanz_1_3G46540 and ATTanz_1_4G28350 and AtCg00070 and AtCg00080 and AtCg00220 and AtCg00270 and AtCg00300 and AtCg00550 and AtCg00560 and AtCg00570 and AtCg00580 and AtCg00690 and AtCg00700) or (ATTanz_1_CG10360 and ATTanz_1_CG10590 and ATTanz_1_CG11040 and ATTanz_1_CG11150 and ATTanz_1_1G15490 and ATTanz_1_1G42390 and ATTanz_1_1G59910 and ATTanz_1_1G70640 and ATTanz_1_2G14190 and ATTanz_1_2G29960 and ATTanz_1_3G30260 and ATTanz_1_3G46540 and ATTanz_1_4G28350 and AtCg00070 and AtCg00080 and AtCg00220 and AtCg00270 and AtCg00300 and AtCg00550 and AtCg00560 and AtCg00570 and AtCg00580 and AtCg00690 and AtCg00700) or (ATTanz_1_CG10360 and ATTanz_1_CG10590 and ATTanz_1_CG11030 and ATTanz_1_CG11160 and ATTanz_1_1G15490 and ATTanz_1_1G42390 and ATTanz_1_1G59910 and ATTanz_1_1G70640 and ATTanz_1_2G14190 and ATTanz_1_2G29960 and ATTanz_1_3G30260 and ATTanz_1_3G46540 and ATTanz_1_4G28350 and AtCg00070 and AtCg00080 and AtCg00220 and AtCg00270 and AtCg00300 and AtCg00550 and AtCg00560 and AtCg00570 and AtCg00580 and AtCg00690 and AtCg00700) or (ATTanz_1_CG10360 and ATTanz_1_CG10590 and ATTanz_1_CG10940 and ATTanz_1_CG11250 and ATTanz_1_1G15490 and ATTanz_1_1G42390 and ATTanz_1_1G59910 and ATTanz_1_1G70640 and ATTanz_1_2G14190 and ATTanz_1_2G29960 and ATTanz_1_3G30260 and ATTanz_1_3G46540 and ATTanz_1_4G28350 and AtCg00070 and AtCg00080 and AtCg00220 and AtCg00270 and AtCg00300 and AtCg00550 and AtCg00560 and AtCg00570 and AtCg00580 and AtCg00690 and AtCg00700) or (ATTanz_1_CG10360 and ATTanz_1_CG10590 and ATTanz_1_CG10930 and ATTanz_1_CG11260 and ATTanz_1_1G15490 and ATTanz_1_1G42390 and ATTanz_1_1G59910 and ATTanz_1_1G70640 and ATTanz_1_2G14190 and ATTanz_1_2G29960 and ATTanz_1_3G30260 and ATTanz_1_3G46540 and ATTanz_1_4G28350 and AtCg00070 and AtCg00080 and AtCg00220 and AtCg00270 and AtCg00300 and AtCg00550 and AtCg00560 and AtCg00570 and AtCg00580 and AtCg00690 and AtCg00700) or (ATTanz_1_CG10360 and ATTanz_1_CG10590 and ATTanz_1_CG10730 and ATTanz_1_CG11460 and ATTanz_1_1G15490 and ATTanz_1_1G42390 and ATTanz_1_1G59910 and ATTanz_1_1G70640 and ATTanz_1_2G14190 and ATTanz_1_2G29960 and ATTanz_1_3G30260 and ATTanz_1_3G46540 and ATTanz_1_4G28350 and AtCg00070 and AtCg00080 and AtCg00220 and AtCg00270 and AtCg00300 and AtCg00550 and AtCg00560 and AtCg00570 and AtCg00580 and AtCg00690 and AtCg00700) or (ATTanz_1_CG10300 and ATTanz_1_CG10540 and ATTanz_1_CG10730 and ATTanz_1_CG11570 and ATTanz_1_1G15490 and ATTanz_1_1G42390 and ATTanz_1_1G59910 and ATTanz_1_1G70640 and ATTanz_1_2G14190 and ATTanz_1_2G29960 and ATTanz_1_3G30260 and ATTanz_1_3G46540 and ATTanz_1_4G28350 and AtCg00070 and AtCg00080 and AtCg00220 and AtCg00270 and AtCg00300 and AtCg00550 and AtCg00560 and AtCg00570 and AtCg00580 and AtCg00690 and AtCg00700) or (ATTanz_1_CG10300 and ATTanz_1_CG10430 and ATTanz_1_CG11160 and ATTanz_1_CG11250 and ATTanz_1_1G15490 and ATTanz_1_1G42390 and ATTanz_1_1G59910 and ATTanz_1_1G70640 and ATTanz_1_2G14190 and ATTanz_1_2G29960 and ATTanz_1_3G30260 and ATTanz_1_3G46540 and ATTanz_1_4G28350 and AtCg00070 and AtCg00080 and AtCg00220 and AtCg00270 and AtCg00300 and AtCg00550 and AtCg00560 and AtCg00570 and AtCg00580 and AtCg00690 and AtCg00700) or (ATTanz_1_CG10300 and ATTanz_1_CG10430 and ATTanz_1_CG11150 and ATTanz_1_CG11260 and ATTanz_1_1G15490 and ATTanz_1_1G42390 and ATTanz_1_1G59910 and ATTanz_1_1G70640 and ATTanz_1_2G14190 and ATTanz_1_2G29960 and ATTanz_1_3G30260 and ATTanz_1_3G46540 and ATTanz_1_4G28350 and AtCg00070 and AtCg00080 and AtCg00220 and AtCg00270 and AtCg00300 and AtCg00550 and AtCg00560 and AtCg00570 and AtCg00580 and AtCg00690 and AtCg00700) or (ATTanz_1_CG10190 and ATTanz_1_CG10540 and ATTanz_1_CG11160 and ATTanz_1_CG11250 and ATTanz_1_1G15490 and ATTanz_1_1G42390 and ATTanz_1_1G59910 and ATTanz_1_1G70640 and ATTanz_1_2G14190 and ATTanz_1_2G29960 and ATTanz_1_3G30260 and ATTanz_1_3G46540 and ATTanz_1_4G28350 and AtCg00070 and AtCg00080 and AtCg00220 and AtCg00270 and AtCg00300 and AtCg00550 and AtCg00560 and AtCg00570 and AtCg00580 and AtCg00690 and AtCg00700) or (ATTanz_1_CG10190 and ATTanz_1_CG10540 and ATTanz_1_CG11150 and ATTanz_1_CG11260 and ATTanz_1_1G15490 and ATTanz_1_1G42390 and ATTanz_1_1G59910 and ATTanz_1_1G70640 and ATTanz_1_2G14190 and ATTanz_1_2G29960 and ATTanz_1_3G30260 and ATTanz_1_3G46540 and ATTanz_1_4G28350 and AtCg00070 and AtCg00080 and AtCg00220 and AtCg00270 and AtCg00300 and AtCg00550 and AtCg00560 and AtCg00570 and AtCg00580 and AtCg00690 and AtCg00700) or (ATTanz_1_CG10110 and ATTanz_1_CG10540 and ATTanz_1_CG11040 and ATTanz_1_CG11450 and ATTanz_1_1G15490 and ATTanz_1_1G42390 and ATTanz_1_1G59910 and ATTanz_1_1G70640 and ATTanz_1_2G14190 and ATTanz_1_2G29960 and ATTanz_1_3G30260 and ATTanz_1_3G46540 and ATTanz_1_4G28350 and AtCg00070 and AtCg00080 and AtCg00220 and AtCg00270 and AtCg00300 and AtCg00550 and AtCg00560 and AtCg00570 and AtCg00580 and AtCg00690 and AtCg00700) or (ATTanz_1_CG10110 and ATTanz_1_CG10540 and ATTanz_1_CG11030 and ATTanz_1_CG11460 and ATTanz_1_1G15490 and ATTanz_1_1G42390 and ATTanz_1_1G59910 and ATTanz_1_1G70640 and ATTanz_1_2G14190 and ATTanz_1_2G29960 and ATTanz_1_3G30260 and ATTanz_1_3G46540 and ATTanz_1_4G28350 and AtCg00070 and AtCg00080 and AtCg00220 and AtCg00270 and AtCg00300 and AtCg00550 and AtCg00560 and AtCg00570 and AtCg00580 and AtCg00690 and AtCg00700) or (ATTanz_1_CG10110 and ATTanz_1_CG10430 and ATTanz_1_CG11030 and ATTanz_1_CG11570 and ATTanz_1_1G15490 and ATTanz_1_1G42390 and ATTanz_1_1G59910 and ATTanz_1_1G70640 and ATTanz_1_2G14190 and ATTanz_1_2G29960 and ATTanz_1_3G30260 and ATTanz_1_3G46540 and ATTanz_1_4G28350 and AtCg00070 and AtCg00080 and AtCg00220 and AtCg00270 and AtCg00300 and AtCg00550 and AtCg00560 and AtCg00570 and AtCg00580 and AtCg00690 and AtCg00700) or (ATTanz_1_CG10040 and ATTanz_1_CG10590 and ATTanz_1_CG11250 and ATTanz_1_CG11260 and ATTanz_1_1G15490 and ATTanz_1_1G42390 and ATTanz_1_1G59910 and ATTanz_1_1G70640 and ATTanz_1_2G14190 and ATTanz_1_2G29960 and ATTanz_1_3G30260 and ATTanz_1_3G46540 and ATTanz_1_4G28350 and AtCg00070 and AtCg00080 and AtCg00220 and AtCg00270 and AtCg00300 and AtCg00550 and AtCg00560 and AtCg00570 and AtCg00580 and AtCg00690 and AtCg00700) or (ATTanz_1_CG10040 and ATTanz_1_CG10590 and ATTanz_1_CG11160 and ATTanz_1_CG11350 and ATTanz_1_1G15490 and ATTanz_1_1G42390 and ATTanz_1_1G59910 and ATTanz_1_1G70640 and ATTanz_1_2G14190 and ATTanz_1_2G29960 and ATTanz_1_3G30260 and ATTanz_1_3G46540 and ATTanz_1_4G28350 and AtCg00070 and AtCg00080 and AtCg00220 and AtCg00270 and AtCg00300 and AtCg00550 and AtCg00560 and AtCg00570 and AtCg00580 and AtCg00690 and AtCg00700) or (ATTanz_1_CG10040 and ATTanz_1_CG10590 and ATTanz_1_CG11150 and ATTanz_1_CG11360 and ATTanz_1_1G15490 and ATTanz_1_1G42390 and ATTanz_1_1G59910 and ATTanz_1_1G70640 and ATTanz_1_2G14190 and ATTanz_1_2G29960 and ATTanz_1_3G30260 and ATTanz_1_3G46540 and ATTanz_1_4G28350 and AtCg00070 and AtCg00080 and AtCg00220 and AtCg00270 and AtCg00300 and AtCg00550 and AtCg00560 and AtCg00570 and AtCg00580 and AtCg00690 and AtCg00700) or (ATTanz_1_CG10040 and ATTanz_1_CG10500 and ATTanz_1_CG11030 and ATTanz_1_CG11570 and ATTanz_1_1G15490 and ATTanz_1_1G42390 and ATTanz_1_1G59910 and ATTanz_1_1G70640 and ATTanz_1_2G14190 and ATTanz_1_2G29960 and ATTanz_1_3G30260 and ATTanz_1_3G46540 and ATTanz_1_4G28350 and AtCg00070 and AtCg00080 and AtCg00220 and AtCg00270 and AtCg00300 and AtCg00550 and AtCg00560 and AtCg00570 and AtCg00580 and AtCg00690 and AtCg00700) or (ATTanz_1_CG10300 and ATTanz_1_CG10540 and ATTanz_1_CG11040 and ATTanz_1_CG11250 and ATTanz_1_1G15490 and ATTanz_1_1G42390 and ATTanz_1_1G59910 and ATTanz_1_1G70640 and ATTanz_1_2G14190 and ATTanz_1_2G29960 and ATTanz_1_3G30260 and ATTanz_1_3G46540 and ATTanz_1_4G28350 and AtCg00070 and AtCg00080 and AtCg00220 and AtCg00270 and AtCg00300 and AtCg00550 and AtCg00560 and AtCg00570 and AtCg00580 and AtCg00690 and AtCg00700) or (ATTanz_1_CG10300 and ATTanz_1_CG10540 and ATTanz_1_CG11030 and ATTanz_1_CG11260 and ATTanz_1_1G15490 and ATTanz_1_1G42390 and ATTanz_1_1G59910 and ATTanz_1_1G70640 and ATTanz_1_2G14190 and ATTanz_1_2G29960 and ATTanz_1_3G30260 and ATTanz_1_3G46540 and ATTanz_1_4G28350 and AtCg00070 and AtCg00080 and AtCg00220 and AtCg00270 and AtCg00300 and AtCg00550 and AtCg00560 and AtCg00570 and AtCg00580 and AtCg00690 and AtCg00700) or (ATTanz_1_CG10300 and ATTanz_1_CG10540 and ATTanz_1_CG10940 and ATTanz_1_CG11350 and ATTanz_1_1G15490 and ATTanz_1_1G42390 and ATTanz_1_1G59910 and ATTanz_1_1G70640 and ATTanz_1_2G14190 and ATTanz_1_2G29960 and ATTanz_1_3G30260 and ATTanz_1_3G46540 and ATTanz_1_4G28350 and AtCg00070 and AtCg00080 and AtCg00220 and AtCg00270 and AtCg00300 and AtCg00550 and AtCg00560 and AtCg00570 and AtCg00580 and AtCg00690 and AtCg00700) or (ATTanz_1_CG10300 and ATTanz_1_CG10540 and ATTanz_1_CG10930 and ATTanz_1_CG11360 and ATTanz_1_1G15490 and ATTanz_1_1G42390 and ATTanz_1_1G59910 and ATTanz_1_1G70640 and ATTanz_1_2G14190 and ATTanz_1_2G29960 and ATTanz_1_3G30260 and ATTanz_1_3G46540 and ATTanz_1_4G28350 and AtCg00070 and AtCg00080 and AtCg00220 and AtCg00270 and AtCg00300 and AtCg00550 and AtCg00560 and AtCg00570 and AtCg00580 and AtCg00690 and AtCg00700) or (ATTanz_1_CG10190 and ATTanz_1_CG10430 and ATTanz_1_CG11250 and ATTanz_1_CG11260 and ATTanz_1_1G15490 and ATTanz_1_1G42390 and ATTanz_1_1G59910 and ATTanz_1_1G70640 and ATTanz_1_2G14190 and ATTanz_1_2G29960 and ATTanz_1_3G30260 and ATTanz_1_3G46540 and ATTanz_1_4G28350 and AtCg00070 and AtCg00080 and AtCg00220 and AtCg00270 and AtCg00300 and AtCg00550 and AtCg00560 and AtCg00570 and AtCg00580 and AtCg00690 and AtCg00700) or (ATTanz_1_CG10190 and ATTanz_1_CG10430 and ATTanz_1_CG11160 and ATTanz_1_CG11350 and ATTanz_1_1G15490 and ATTanz_1_1G42390 and ATTanz_1_1G59910 and ATTanz_1_1G70640 and ATTanz_1_2G14190 and ATTanz_1_2G29960 and ATTanz_1_3G30260 and ATTanz_1_3G46540 and ATTanz_1_4G28350 and AtCg00070 and AtCg00080 and